Carbon metabolism - Lactobacillus helveticus H10
KEGG pathway lhl01200
Organism: Lactobacillus helveticus H10 (Prokaryotes > Bacteria > Bacilli > Lactobacillus)
Derived from the reference map by orthology, which does not show that the pathway is active here.
Class: Pathway map

Carbon metabolism is the most basic aspect of life. This map presents an overall view of central carbon metabolism, where the number of carbons is shown for each compound denoted by a circle, excluding a cofactor (CoA, CoM, THF, or THMPT) that is replaced by an asterisk. The map contains carbon utilization pathways of glycolysis (map00010), pentose phosphate pathway (map00030), and citrate cycle (map00020), and six known carbon fixation pathways (map00710 and map00720) as well as some pathways of methane metabolism (map00680). The six carbon fixation pathways are: (1) reductive pentose phosphate cycle (Calvin cycle) in plants and cyanobacteria that perform oxygenic photosynthesis, (2) reductive citrate cycle in photosynthetic green sulfur bacteria and some chemolithoautotrophs, (3) 3-hydroxypropionate bi-cycle in photosynthetic green nonsulfur bacteria, two variants of 4-hydroxybutyrate pathways in Crenarchaeota called (4) hydroxypropionate-hydroxybutyrate cycle and (5) dicarboxylate-hydroxybutyrate cycle, and (6) reductive acetyl-CoA pathway in methanogenic bacteria.

## Glycolysis, core module involving three-carbon compounds (module M00002, complete in this genome)
1) Glycerone phosphate <=> D-Glyceraldehyde 3-phosphate. D-Glyceraldehyde 3-phosphate <=> Glycerone phosphate (R01015, EC 5.3.1.1). Catalysed by triosephosphate isomerase (TIM): tpiA (LBHH_1415).
2) D-Glyceraldehyde 3-phosphate <=> 3-Phospho-D-glyceroyl phosphate. D-Glyceraldehyde 3-phosphate + Orthophosphate + NAD+ <=> 3-Phospho-D-glyceroyl phosphate + NADH + H+ (R01061, EC 1.2.1.12). Catalysed by glyceraldehyde 3-phosphate dehydrogenase (phosphorylating): LBHH_1417.
3) 3-Phospho-D-glyceroyl phosphate <=> 3-Phospho-D-glycerate. ATP + 3-Phospho-D-glycerate <=> ADP + 3-Phospho-D-glyceroyl phosphate (R01512, EC 2.7.2.3). Catalysed by phosphoglycerate kinase: pgk (LBHH_1416).
4) 3-Phospho-D-glycerate <=> 2-Phospho-D-glycerate. 2-Phospho-D-glycerate <=> 3-Phospho-D-glycerate (R01518, EC 5.4.2.11). Catalysed by 2,3-bisphosphoglycerate-dependent phosphoglycerate mutase: gpmA (LBHH_0190), LBHH_0318, LBHH_1080.
5) 2-Phospho-D-glycerate <=> Phosphoenolpyruvate. 2-Phospho-D-glycerate <=> Phosphoenolpyruvate + H2O (R00658, EC 4.2.1.11). Catalysed by enolase 1/2/3: eno (LBHH_0044), eno (LBHH_1223).
6) Phosphoenolpyruvate => Pyruvate. ATP + Pyruvate <=> ADP + Phosphoenolpyruvate (R00200, EC 2.7.1.40). Catalysed by pyruvate kinase: LBHH_1152.

## Pentose phosphate pathway, oxidative phase, glucose-6P => ribulose-5P (module M00006, complete in this genome)
1) beta-D-Glucose 6-phosphate => D-Glucono-1,5-lactone 6-phosphate. beta-D-Glucose 6-phosphate + NADP+ <=> D-Glucono-1,5-lactone 6-phosphate + NADPH + H+ (R02736, EC 1.1.1.363, 1.1.1.49). Catalysed by glucose-6-phosphate 1-dehydrogenase: LBHH_0393. Alternatively: beta-D-Glucose 6-phosphate + NAD+ <=> D-Glucono-1,5-lactone 6-phosphate + NADH + H+ (R10907, EC 1.1.1.363). Catalysed by glucose-6-phosphate 1-dehydrogenase: LBHH_0393.
2) D-Glucono-1,5-lactone 6-phosphate => 6-Phospho-D-gluconate. D-Glucono-1,5-lactone 6-phosphate + H2O <=> 6-Phospho-D-gluconate (R02035, EC 3.1.1.31). Catalysed by 6-phosphogluconolactonase: LBHH_1459.
3) 6-Phospho-D-gluconate => D-Ribulose 5-phosphate. 6-Phospho-D-gluconate + NADP+ <=> D-Ribulose 5-phosphate + CO2 + NADPH + H+ (R01528, EC 1.1.1.44). Catalysed by 6-phosphogluconate dehydrogenase: LBHH_2029. Alternatively: 6-Phospho-D-gluconate + NAD+ <=> D-Ribulose 5-phosphate + CO2 + NADH + H+ (R10221, EC 1.1.1.343). Catalysed by 6-phosphogluconate dehydrogenase: LBHH_2029.

## Cysteine biosynthesis, serine => cysteine (module M00021, complete in this genome)
1) L-Serine => O-Acetyl-L-serine. L-Serine + Acetyl-CoA <=> O-Acetyl-L-serine + CoA (R00586, EC 2.3.1.30). Catalysed by serine O-acetyltransferase: LBHH_0832.
2) O-Acetyl-L-serine + Hydrogen sulfide => L-Cysteine. O-Acetyl-L-serine + Hydrogen sulfide <=> L-Cysteine + Acetate (R00897, EC 2.5.1.47). Catalysed by cysteine synthase: LBHH_0831.

## Phosphate acetyltransferase-acetate kinase pathway, acetyl-CoA => acetate (module M00579, complete in this genome)
1) Acetyl-CoA <=> Acetyl phosphate. Acetyl-CoA + Orthophosphate <=> CoA + Acetyl phosphate (R00230, EC 2.3.1.8). Catalysed by phosphate acetyltransferase: eutD (LBHH_1411).
2) Acetyl phosphate <=> Acetate. ATP + Acetate <=> ADP + Acetyl phosphate (R00315, EC 2.7.2.1). Catalysed by acetate kinase: ackA2 (LBHH_0998), LBHH_1378, LBHH_1630, LBHH_1940.

## Glycolysis (Embden-Meyerhof pathway), glucose => pyruvate (module M00001, partly present)
1) alpha-D-Glucose => alpha-D-Glucose 6-phosphate. Reaction R01786 or R02189 or R09085. No gene is listed for this step.
2) alpha-D-Glucose 6-phosphate <=> D-Fructose 6-phosphate (R13199, EC 5.3.1.9). Catalysed by glucose-6-phosphate isomerase: pgi (LBHH_1369).
3) D-Fructose 6-phosphate => D-Fructose 1,6-bisphosphate. ATP + D-Fructose 6-phosphate <=> ADP + D-Fructose 1,6-bisphosphate (R00756, EC 2.7.1.11). Catalysed by 6-phosphofructokinase 1: LBHH_1153.
4) D-Fructose 1,6-bisphosphate <=> Glycerone phosphate + D-Glyceraldehyde 3-phosphate (R01068, EC 4.1.2.13). Catalysed by fructose-bisphosphate aldolase, class II: LBHH_0480.
5) Glycerone phosphate <=> D-Glyceraldehyde 3-phosphate. Reaction R01015 (tpiA), as in step 1 of module M00002.
6) D-Glyceraldehyde 3-phosphate <=> 3-Phospho-D-glyceroyl phosphate. Reaction R01061 (LBHH_1417), as in step 2 of module M00002.
7) 3-Phospho-D-glyceroyl phosphate <=> 3-Phospho-D-glycerate. Reaction R01512 (pgk), as in step 3 of module M00002.
8) 3-Phospho-D-glycerate <=> 2-Phospho-D-glycerate. Reaction R01518 (gpmA, LBHH_0318, LBHH_1080), as in step 4 of module M00002.
9) 2-Phospho-D-glycerate <=> Phosphoenolpyruvate. Reaction R00658 (eno), as in step 5 of module M00002.
10) Phosphoenolpyruvate => Pyruvate. Reaction R00200 (LBHH_1152), as in step 6 of module M00002.

## Pentose phosphate pathway (Pentose phosphate cycle) (module M00004, partly present)
1) beta-D-Glucose 6-phosphate => D-Glucono-1,5-lactone 6-phosphate. Reaction R02736 (LBHH_0393), as in step 1 of module M00006. Alternatively: Reaction R10907 (LBHH_0393), as in step 1 of module M00006.
2) D-Glucono-1,5-lactone 6-phosphate => 6-Phospho-D-gluconate. Reaction R02035 (LBHH_1459), as in step 2 of module M00006.
3) 6-Phospho-D-gluconate => D-Ribulose 5-phosphate. Reaction R01528 (LBHH_2029), as in step 3 of module M00006. Alternatively: Reaction R10221 (LBHH_2029), as in step 3 of module M00006.
4) D-Ribulose 5-phosphate <=> D-Xylulose 5-phosphate (R01529, EC 5.1.3.1). Catalysed by ribulose-phosphate 3-epimerase: LBHH_0765.
5) From the product of step 3: D-Ribulose 5-phosphate <=> D-Ribose 5-phosphate. D-Ribose 5-phosphate <=> D-Ribulose 5-phosphate (R01056, EC 5.3.1.6). Catalysed by ribose 5-phosphate isomerase A: LBHH_1530.
6) D-Ribose 5-phosphate + D-Xylulose 5-phosphate <=> Sedoheptulose 7-phosphate + D-Glyceraldehyde 3-phosphate. Reaction R01641. No gene is listed for this step.
7) Sedoheptulose 7-phosphate + D-Glyceraldehyde 3-phosphate <=> D-Erythrose 4-phosphate + D-Fructose 6-phosphate. Reaction R08575. No gene is listed for this step.
8) D-Erythrose 4-phosphate + D-Xylulose 5-phosphate <=> D-Fructose 6-phosphate + D-Glyceraldehyde 3-phosphate. Reaction R01067. No gene is listed for this step.
9) D-Fructose 6-phosphate <=> alpha-D-Glucose 6-phosphate. Reaction R13199 (pgi), as in step 2 of module M00001.
10) alpha-D-Glucose 6-phosphate <=> beta-D-Glucose 6-phosphate (R02739, EC 5.3.1.9). Catalysed by glucose-6-phosphate isomerase: pgi.

## C4-dicarboxylic acid cycle, phosphoenolpyruvate carboxykinase type (module M00170, partly present)
1) Phosphoenolpyruvate => Oxaloacetate. Orthophosphate + Oxaloacetate <=> H2O + Phosphoenolpyruvate + CO2 (R00345, EC 4.1.1.31). Catalysed by phosphoenolpyruvate carboxylase: LBHH_0973.
2) Oxaloacetate <=> L-Aspartate. Reaction R00355. No gene is listed for this step.
3) L-Aspartate <=> Oxaloacetate. Reaction R00355. No gene is listed for this step.
4) Oxaloacetate => Phosphoenolpyruvate. ATP + Oxaloacetate <=> ADP + Phosphoenolpyruvate + CO2 (R00341, EC 4.1.1.49). Catalysed by phosphoenolpyruvate carboxykinase (ATP): pckA (LBHH_1624).

## Further reactions
- Acetyl-CoA => Malonyl-CoA. ATP + Acetyl-CoA + HCO3- <=> ADP + Orthophosphate + Malonyl-CoA (R00742, EC 6.4.1.2). Catalysed by acetyl-CoA carboxylase, biotin carboxylase subunit: LBHH_1900; acetyl-CoA carboxylase carboxyl transferase subunit alpha: LBHH_1898; acetyl-CoA carboxylase carboxyl transferase subunit beta: LBHH_1899; acetyl-CoA carboxylase biotin carboxyl carrier protein: LBHH_1902.
- Fumarate <=> (S)-Malate. (S)-Malate <=> Fumarate + H2O (R01082, EC 4.2.1.2). Catalysed by fumarate hydratase, class II: fumC (LBHH_1208).
- Acetoacetyl-CoA <=> Acetyl-CoA. 2 Acetyl-CoA <=> CoA + Acetoacetyl-CoA (R00238, EC 2.3.1.9). Catalysed by acetyl-CoA C-acetyltransferase: LBHH_1491.
- D-Erythrose 4-phosphate + Glycerone phosphate => Sedoheptulose 1,7-bisphosphate. Sedoheptulose 1,7-bisphosphate <=> Glycerone phosphate + D-Erythrose 4-phosphate (R01829, EC 4.1.2.13). Catalysed by fructose-bisphosphate aldolase, class II: LBHH_0480.
- Glycine => L-Serine. 5,10-Methylenetetrahydrofolate + Glycine + H2O <=> Tetrahydrofolate + L-Serine (R00945, EC 2.1.2.1). Catalysed by glycine hydroxymethyltransferase: glyA (LBHH_0240).
- Hydroxypyruvate => D-Glycerate. D-Glycerate + NAD+ <=> Hydroxypyruvate + NADH + H+ (R01388, EC 1.1.1.29). Catalysed by glycerate dehydrogenase: serA (LBHH_0627), serA (LBHH_p0008).
- Formate + Tetrahydrofolate => 10-Formyltetrahydrofolate. Tetrahydrofolate + Formate + ATP <=> ADP + Orthophosphate + 10-Formyltetrahydrofolate (R00943, EC 6.3.4.3). Catalysed by formate--tetrahydrofolate ligase: LBHH_0533, LBHH_0899.
- 10-Formyltetrahydrofolate => 5,10-Methenyltetrahydrofolate. 5,10-Methenyltetrahydrofolate + H2O <=> 10-Formyltetrahydrofolate + H+ (R01655, EC 3.5.4.9). Catalysed by methylenetetrahydrofolate dehydrogenase (NADP+) / methenyltetrahydrofolate cyclohydrolase: LBHH_0750.
- 5,10-Methenyltetrahydrofolate => 5,10-Methylenetetrahydrofolate. 5,10-Methylenetetrahydrofolate + NADP+ <=> 5,10-Methenyltetrahydrofolate + NADPH (R01220, EC 1.5.1.5). Catalysed by methylenetetrahydrofolate dehydrogenase (NADP+) / methenyltetrahydrofolate cyclohydrolase: LBHH_0750.
- 5,10-Methylenetetrahydrofolate => 5-Methyltetrahydrofolate. 5-Methyltetrahydrofolate + NAD+ <=> 5,10-Methylenetetrahydrofolate + NADH + H+ (R07168, EC 1.5.1.54). Catalysed by methylenetetrahydrofolate reductase (NADH): LBHH_1889.
- D-Ribose 5-phosphate <=> 5-Phospho-alpha-D-ribose 1-diphosphate. ATP + D-Ribose 5-phosphate <=> AMP + 5-Phospho-alpha-D-ribose 1-diphosphate (R01049, EC 2.7.6.1). Catalysed by ribose-phosphate pyrophosphokinase: LBHH_0140, LBHH_0221.
- alpha-D-Glucose 6-phosphate <=> beta-D-Fructose 6-phosphate (R02740, EC 5.3.1.9). Catalysed by glucose-6-phosphate isomerase: pgi.
- L-Serine => Ammonia + Pyruvate. L-Serine <=> Pyruvate + Ammonia (R00220, EC 4.3.1.17). Catalysed by L-serine dehydratase: LBHH_0674, LBHH_0675, sdhA (LBHH_0682).
- D-Gluconic acid => 6-Phospho-D-gluconate. ATP + D-Gluconic acid <=> ADP + 6-Phospho-D-gluconate (R01737, EC 2.7.1.12). Catalysed by gluconokinase: LBHH_0336.

## Modules complete in this genome
- Cysteine biosynthesis, serine => cysteine (M00021)
- Glycolysis, core module involving three-carbon compounds (M00002)
- PRPP biosynthesis, ribose-5P => PRPP (M00005)
- Pentose phosphate pathway, oxidative phase, glucose-6P => ribulose-5P (M00006)
- Phosphate acetyltransferase-acetate kinase pathway, acetyl-CoA => acetate (M00579)
